Sulfur metabolism in an organism or community that the file does not name
Subsystem of bin64.mdl (vicru93/Community-scale-metabolic-modelling-in-AD), a genome-scale metabolic model of an organism or community that the file does not name. It holds 3 reactions and 4 genes.
The model file names no subsystems; reactions are grouped by the subsystem or pathway that their identifiers have in BiGG, VMH, KEGG or MetaCyc, so a group may be only a fragment of its pathway.

1. thiosulfate:cyanide sulfurtranserase (rxn01416_c0), EC 2.8.1.1
   HCN + H2S2O3 ⇌ H+ + Sulfite + Thiocyanate  (cytosol)
   Genes: bin64.fa_assembly.RAST.CDS.1572 and bin64.fa_assembly.RAST.CDS.1572_mRNA

2. Sulfite:ferricytochrome-c oxidoreductase (rxn00378_c0), EC 1.8.2.1
   H2O + Sulfite + 2 Cytochrome c3+ → Sulfate + 3 H+ + 2 Cytochrome c2+  (cytosol)

3. sulfide:quinone oxidoreductase (rxn40041_c0), EC 1.8.5.-
   H2S + C15602 ⇌ (Sulfide)n + Reduced quinone  (cytosol)
   Genes: bin64.fa_assembly.RAST.CDS.1673_mRNA and bin64.fa_assembly.RAST.CDS.1673